AGORA2 Clostridium botulinum CB11 1 1: Methane metabolism
Organism: Clostridium botulinum CB11 1 1
4 reactions and 4 genes.

1. alpha,beta-Dihydroxyethyl-TPP:formaldehyde glycolaldehydetransferase (FALDGAT)
   alpha,beta-Dihydroxyethyl-ThDP + formaldehyde <=> glycerone + H+ + Thiamine diphosphate  (cytosol)
   Genes: WP_017826024.1 or WP_017825733.1

2. D-Xylulose-5-phosphate:formaldehyde glycolaldehydetransferase (X5PGAT)
   formaldehyde + D-xylulose 5-phosphate(2-) <=> glycerone + Glyceraldehyde 3-phosphate  (cytosol)
   Genes: WP_017825733.1 or WP_017826024.1

3. 5,10-Methylenetetrahydromethanopterin: NADP+ Oxidoreductase (MTHMOR)
   5,10-Methylenetetrahydromethanopterin + NADP+ <=> 5,10-Methenyl-5,6,7,8-tetrahydromethanopterin + NADPH  (cytosol)
   Genes: WP_003369115.1

4. 5,10-Methenyltetrahydromethanopterin 10-hydrolase (decyclizing) (MTTH4MPTH), EC 3.5.4.27
   H2O + 5,10-Methenyl-5,6,7,8-tetrahydromethanopterin <=> N(5)-formyl-5,6,7,8-tetrahydromethanopterin + H+  (cytosol)
   Genes: H350_RS0112025